One subsystem of 1262999.0 (lanl/friendlyNets), a genome-scale metabolic model of Firmicutes bacterium CAG:103: 15 reactions and 12 genes.
The model file names no subsystems; reactions are grouped by the subsystem or pathway that their identifiers have in BiGG, VMH, KEGG or MetaCyc, so a group may be only a fragment of its pathway.

1. N2-Acetyl-L-ornithine:2-oxoglutarate aminotransferase, EC 2.6.1.11
   2-Oxoglutarate + N-Acetylornithine <=> 2-Acetamido-5-oxopentanoate + L-Glutamate  (cytosol)
   Genes: CCX45605.1

2. ATP:L-glutamate 5-phosphotransferase, EC 2.7.2.11
   L-Glutamate + ATP => L-Glutamyl 5-phosphate + ADP  (cytosol)
   Genes: CCX45409.1

3. L-glutamate-5-semialdehyde:NADP+ 5-oxidoreductase (phosphorylating), EC 1.2.1.41
   NADPH + H+ + L-Glutamyl 5-phosphate => L-Glutamate5-semialdehyde + NADP + Phosphate  (cytosol)
   Genes: CCX45408.1

4. L-glutamate 5-semialdehyde dehydratase (spontaneous)
   L-Glutamate5-semialdehyde => H2O + H+ + 1-Pyrroline-5-carboxylate  (cytosol)

5. L-Proline:NADP+ 5-oxidoreductase, EC 1.5.1.2
   NADP + L-Proline <=> 1-Pyrroline-5-carboxylate + NADPH + 2 H+  (cytosol)
   Genes: CCX45857.1

6. L-Proline:NAD+ 5-oxidoreductase, EC 1.5.1.2
   NAD + L-Proline <=> NADH + 2 H+ + 1-Pyrroline-5-carboxylate  (cytosol)
   Genes: CCX45857.1

7. Acetyl-CoA:L-glutamate N-acetyltransferase, EC 2.3.1.1
   Acetyl-CoA + L-Glutamate => N-Acetyl-L-glutamate + CoA + H+  (cytosol)
   Genes: CCX45593.1 or CCX46677.1 or CCX45607.1

8. N2-Acetyl-L-ornithine:L-glutamate N-acetyltransferase, EC 2.3.1.35
   N-Acetylornithine + L-Glutamate <=> Ornithine + N-Acetyl-L-glutamate  (cytosol)
   Genes: CCX45607.1

9. Carbamoyl-phosphate:L-ornithine carbamoyltransferase, EC 2.1.3.3
   Ornithine + Carbamoylphosphate => Phosphate + H+ + Citrulline  (cytosol)
   Genes: CCX45604.1

10. ATP:N-acetyl-L-glutamate 5-phosphotransferase, EC 2.7.2.8
   ATP + N-Acetyl-L-glutamate <=> n-acetylglutamyl-phosphate + ADP  (cytosol)
   Genes: CCX45606.1

11. N-acetyl-L-glutamate-5-semialdehyde:NADP+ 5-oxidoreductase (phosphrylating), EC 1.2.1.38
   NADPH + H+ + n-acetylglutamyl-phosphate => NADP + Phosphate + 2-Acetamido-5-oxopentanoate  (cytosol)
   Genes: CCX45608.1

12. Agmatine iminohydrolase, EC 3.5.3.12
   Agmatine + H2O => NH3 + N-Carbamoylputrescine  (cytosol)
   Genes: CCX46395.1

13. N-Carbamoylputrescine amidohydrolase, EC 3.5.1.53
   N-Carbamoylputrescine + H2O + 2 H+ => CO2 + NH3 + Putrescine  (cytosol)
   Genes: CCX46185.1

14. carboxyspermidine:NADP+ oxidoreductase, EC 1.5.1.-, 1.5.1.43
   NADPH + H+ + Putrescine + L-Aspartate4-semialdehyde => H2O + NADP + (2S)-2-amino-5-[(3-aminopropyl)amino]pentanoate  (cytosol)

15. carboxyspermidine carboxy-lyase (spermidine-forming), EC 4.1.1.-, 4.1.1.96
   (2S)-2-amino-5-[(3-aminopropyl)amino]pentanoate + H+ => CO2 + Spermidine  (cytosol)

Subsystem: Arginine and proline metabolism